Path2Models BMID000000141201: Phenylalanine, tyrosine and tryptophan biosynthesis
Organism: Oscillibacter valericigenes (strain DSM 18026 / NBRC 101213 / Sjm18-20)
29 reactions and 45 genes.
The model assigns no subsystems; reactions are grouped by the KEGG pathway of their KEGG reaction, so a group may be only a fragment of its pathway. Arrows are two-way because the pipeline did not curate directions.

1. L-serine hydro-lyase [adding 1-C-(indol-3-yl)glycerol 3-phosphate; L-tryptophan and glyceraldehyde-3-phosphate-forming] (MNXR5139_i), EC 4.2.1.20
   H2O + D-glyceraldehyde 3-phosphate + L-tryptophan zwitterion ⇌ L-serine + (1S,2R)-1-C-(indol-3-yl)glycerol 3-phosphate(2-)  (intracellular)
   Genes: OBV_11220 or OBV_11230 or MetaCyc_GJWX_1141_MONOMER or MetaCyc_GJWX_1142_MONOMER
   KEGG R02722

2. (1S,2R)-1-C-(indol-3-yl)glycerol 3-phosphate D-glyceraldehyde-3-phosphate-lyase (MNXR5141_i), EC 4.1.2.8, 4.2.1.20
   indole + D-glyceraldehyde 3-phosphate ⇌ (1S,2R)-1-C-(indol-3-yl)glycerol 3-phosphate(2-)  (intracellular)
   Genes: OBV_11230 or MetaCyc_GJWX_1141_MONOMER or MetaCyc_GJWX_1142_MONOMER
   KEGG R02340

3. 1-(2-Carboxyphenylamino)-1-deoxy-D-ribulose-5-phosphate carboxy-lyase(cyclizing) (MNXR3091_i), EC 4.1.1.48
   H(+) + 1-(2-carboxylatophenylamino)-1-deoxy-D-ribulose 5-phosphate(3-) ⇌ CO(2) + H2O + (1S,2R)-1-C-(indol-3-yl)glycerol 3-phosphate(2-)  (intracellular)
   Genes: OBV_43870 or MetaCyc_GJWX_4455_MONOMER
   KEGG R03508

4. prephenate hydro-lyase (decarboxylating; phenylpyruvate-forming) (MNXR4404_i), EC 1.3.1.12, 4.2.1.51, 4.2.1.91
   H(+) + prephenate ⇌ CO(2) + H2O + keto-phenylpyruvate  (intracellular)
   Genes: OBV_37860 or MetaCyc_GJWX_3842_MONOMER
   KEGG R01373

5. L-arogenate hydro-lyase (decarboxylating; L-phenylalanine-forming) (MNXR8552_i), EC 4.2.1.51, 4.2.1.91
   H(+) + L-arogenate(1-) ⇌ CO(2) + H2O + L-phenylalanine  (intracellular)
   Genes: OBV_37860
   KEGG R00691

6. Prephenate:NAD+ oxidoreductase(decarboxylating) (MNXR4402_i), EC 1.3.1.12, 1.3.1.43, 1.3.1.52
   prephenate + NAD(+) ⇌ NADH(2-) + CO(2) + 3-(4-hydroxyphenyl)pyruvate  (intracellular)
   Genes: OBV_37820
   KEGG R01728

7. L-tyrosine:2-oxoglutarate aminotransferase (MNXR32524_i), EC 2.6.1.1, 2.6.1.5, 2.6.1.57, 2.6.1.9
   2-oxoglutarate + L-tyrosine zwitterion ⇌ 3-(4-hydroxyphenyl)pyruvate + L-glutamate  (intracellular)
   Genes: OBV_25710 or OBV_28150 or OBV_00820 or OBV_41990
   KEGG R00734

8. Prephenate:NADP+ oxidoreductase(decarboxylating) (MNXR4403_i), EC 1.3.1.13, 1.3.1.43
   CO(2) + 3-(4-hydroxyphenyl)pyruvate + NADPH ⇌ NADP(+) + prephenate  (intracellular)
   Genes: OBV_37820
   KEGG R01730

9. Shikimate:NADP+ 3-oxidoreductase (MNXR55917_i), EC 1.1.1.25, 1.1.1.282
   H(+) + NADPH + 3-Dehydroshikimate ⇌ NADP(+) + shikimate  (intracellular)
   Genes: OBV_15950 or OBV_35430 or MetaCyc_GJWX_3594_MONOMER or MetaCyc_GJWX_1621_MONOMER or MetaCyc_GJWX_3843_MONOMER
   KEGG R02413

10. ATP:shikimate 3-phosphotransferase (MNXR4842_i), EC 2.7.1.71
   H(+) + 3-phosphoshikimate + ADP ⇌ ATP + shikimate  (intracellular)
   Genes: OBV_06570 or MetaCyc_GJWX_674_MONOMER
   KEGG R02412

11. Shikimate:pyrroloquinoline-quinone 3-oxidoreductase (MNXR59365_i), EC 1.1.5.8, 1.1.99.25
   3-Dehydroshikimate + pyrroloquinoline quinol(3-) ⇌ pyrroloquinoline quinone + shikimate  (intracellular)
   Genes: OBV_15950 or OBV_35430
   KEGG R02415

12. shikimate:NAD+ 3-oxidoreductase (MNXR56274_i), EC 1.1.1.-, 1.1.1.25, 1.1.1.282
   H(+) + NADH(2-) + 3-Dehydroshikimate ⇌ shikimate + NAD(+)  (intracellular)
   Genes: OBV_15950 or OBV_35430
   KEGG R06847

13. L-phenylalanine:NAD+ oxidoreductase (deaminating) (MNXR7121_i), EC 1.4.1.20, 1.4.1.9
   H2O + NAD(+) + L-phenylalanine ⇌ H(+) + NADH(2-) + NH4(+) + keto-phenylpyruvate  (intracellular)
   Genes: OBV_00820 or OBV_25710 or OBV_28150 or OBV_41990
   KEGG R00688

14. chorismate pyruvate-lyase (amino-accepting; anthranilate-forming) (MNXR729_i), EC 4.1.3.27
   H(+) + anthranilate + H2O + pyruvate ⇌ NH4(+) + chorismate(2-)  (intracellular)
   Genes: OBV_43840 or OBV_43850
   KEGG R00985

15. 5-O-(1-Carboxyvinyl)-3-phosphoshikimate phosphate-lyase (chorismate-forming) (MNXR1160_i), EC 4.2.3.5
   chorismate(2-) + phosphate ⇌ 5-O-(1-carboxylatovinyl)-3-phosphonatoshikimate  (intracellular)
   Genes: OBV_37850 or MetaCyc_GJWX_3841_MONOMER
   KEGG R01714

16. Phosphoenolpyruvate:3-phosphoshikimate 5-O-(1-carboxyvinyl)-transferase (MNXR4464_i), EC 2.5.1.19
   3-phosphoshikimate + phosphoenolpyruvate ⇌ 5-O-(1-carboxylatovinyl)-3-phosphonatoshikimate + phosphate  (intracellular)
   Genes: OBV_37840 or MetaCyc_GJWX_3840_MONOMER
   KEGG R03460

17. Chorismate pyruvate-lyase (amino-accepting) (MNXR32743_i), EC 4.1.3.27
   H(+) + anthranilate + pyruvate + L-glutamate ⇌ chorismate(2-) + L-glutamine zwitterion  (intracellular)
   Genes: OBV_43840 or OBV_43850 or MetaCyc_GJWX_4452_MONOMER or MetaCyc_GJWX_4453_MONOMER
   KEGG R00986

18. Chorismate pyruvatemutase (MNXR1159_i), EC 5.4.99.5
   chorismate(2-) ⇌ prephenate  (intracellular)
   Genes: OBV_21530 or OBV_37860
   KEGG R01715

19. L-Phenylalanine:oxygen oxidoreductase (deaminating) (MNXR10200_i), EC 1.4.3.2
   H2O + dioxygen + L-phenylalanine ⇌ NH4(+) + keto-phenylpyruvate + hydrogen peroxide  (intracellular)
   Genes: OBV_00820 or OBV_25710 or OBV_28150 or OBV_41990
   KEGG R00689

20. L-Tyrosine:oxygen oxidoreductase (deaminating) (MNXR14134_i), EC 1.4.3.2
   H(+) + H2O + dioxygen + L-tyrosine zwitterion ⇌ H(+) + NH4(+) + 3-(4-hydroxyphenyl)pyruvate + hydrogen peroxide  (intracellular)
   Genes: OBV_00820 or OBV_25710 or OBV_28150 or OBV_41990
   KEGG R00729

21. L-tyrosine:pyruvate aminotransferase (MNXR18726_i), EC 2.6.1.58
   pyruvate + L-tyrosine zwitterion ⇌ 3-(4-hydroxyphenyl)pyruvate + L-alanine zwitterion  (intracellular)
   Genes: OBV_00820 or OBV_25710 or OBV_28150 or OBV_41990
   KEGG R09254

22. L-phenylalanine:pyruvate aminotransferase (MNXR8072_i), EC 2.6.1.58
   pyruvate + L-phenylalanine ⇌ keto-phenylpyruvate + L-alanine zwitterion  (intracellular)
   Genes: OBV_00820 or OBV_25710 or OBV_28150 or OBV_41990
   KEGG R00692

23. L-Phenylalanine:2-oxoglutarate aminotransferase (MNXR32168_i), EC 2.6.1.1, 2.6.1.24, 2.6.1.42, 2.6.1.5, 2.6.1.57, 2.6.1.58, 2.6.1.60, 2.6.1.7, 2.6.1.9
   2-oxoglutarate + L-phenylalanine ⇌ keto-phenylpyruvate + L-glutamate  (intracellular)
   Genes: OBV_00820 or OBV_41990 or OBV_25710 or OBV_28150 or MetaCyc_GJWX_2465_MONOMER or MetaCyc_GJWX_2928_MONOMER or MetaCyc_GJWX_3582_MONOMER or MetaCyc_GJWX_4602_MONOMER
   KEGG R00694

24. L-serine hydro-lyase (adding indole; L-tryptophan-forming) (MNXR5140_i), EC 4.2.1.122, 4.2.1.20
   H2O + L-tryptophan zwitterion ⇌ indole + L-serine  (intracellular)
   Genes: OBV_11220 or OBV_11230 or MetaCyc_GJWX_1141_MONOMER or MetaCyc_GJWX_1142_MONOMER
   KEGG R00674

25. Phosphoenolpyruvate:D-erythrose-4-phosphate C-(1-carboxyvinyl)transferase (phosphate hydrolysing, 2-carboxy-2-oxoethyl-forming) (MNXR1486_i), EC 2.5.1.54, 4.1.2.15
   H2O + D-erythrose 4-phosphate(2-) + phosphoenolpyruvate ⇌ 7-phospho-2-dehydro-3-deoxy-D-arabino-heptonate + phosphate  (intracellular)
   Genes: OBV_37810 or MetaCyc_GJWX_3837_MONOMER
   KEGG R01826

26. 2-Dehydro-3-deoxy-D-arabino-heptonate 7-phosphate phosphate-lyase (cyclyzing) (MNXR1594_i), EC 4.2.3.4, 4.6.1.3
   (-)-3-dehydroquinate + phosphate ⇌ 7-phospho-2-dehydro-3-deoxy-D-arabino-heptonate  (intracellular)
   Genes: OBV_37830 or MetaCyc_GJWX_3839_MONOMER
   KEGG R03083

27. N-(5-Phospho-D-ribosyl)anthranilate:pyrophosphate phosphoribosyl-transferase (MNXR55047_i), EC 2.4.2.18
   anthranilate + 5-phosphoribosyl diphosphate ⇌ diphosphate(3-) + N-(5-phosphonato-beta-D-ribosyl)anthranilate  (intracellular)
   Genes: OBV_43860 or MetaCyc_GJWX_4454_MONOMER
   KEGG R01073

28. N-(5-Phospho-beta-D-ribosyl)anthranilate ketol-isomerase (MNXR4422_i), EC 5.3.1.24
   N-(5-phosphonato-beta-D-ribosyl)anthranilate ⇌ 1-(2-carboxylatophenylamino)-1-deoxy-D-ribulose 5-phosphate(3-)  (intracellular)
   Genes: OBV_43880 or MetaCyc_GJWX_4456_MONOMER
   KEGG R03509

29. 3-Dehydroquinate hydro-lyase (MNXR55233_i), EC 4.2.1.10
   H2O + 3-Dehydroshikimate ⇌ (-)-3-dehydroquinate  (intracellular)
   Genes: OBV_35420 or OBV_37880 or MetaCyc_GJWX_3593_MONOMER or MetaCyc_GJWX_3844_MONOMER
   KEGG R03084